Pseudomonas_putida_KT2440_SEED_model (auz107/DS_Lab), a genome-scale metabolic model of Pseudomonas putida KT2440: subsystems with one or two reactions
The model file names no subsystems; reactions are grouped by the subsystem or pathway that their identifiers have in BiGG, VMH, KEGG or MetaCyc, so a group may be only a fragment of its pathway.

Biomass and maintenance functions
1. ATP phosphohydrolase protein secreting (ATPM_c0), EC 3.6.3.50
   H2O + ATP → ADP + H+ + Phosphate  (cytosol_0)
   Genes: unknown gene

Porphyrin and chlorophyll metabolism
1. Fe(II):oxygen oxidoreductase (rxn00056_c0), EC 1.16.3.1
   4 fe3 + 2 H2O → 4 H+ + 4 Fe2+ + O2  (cytosol_0)
   Genes: unknown gene
2. Protoporphyrin ferro-lyase (rxn00224_c0), EC 4.99.1.1
   Fe2+ + Protoporphyrin → Heme + 2 H+  (cytosol_0)
   Genes: unknown gene

Starch and sucrose metabolism
1. 1,4-alpha-D-Glucan:orthophosphate alpha-D-glucosyltransferase (rxn06096_c0), EC 2.4.1.1
   Amylose + Glucose-1-phosphate → H+ + Phosphate + Starch  (cytosol_0)
   Genes: unknown gene